Cofactor and Prosthetic Group Biosynthesis in an organism or community that the file does not name
Subsystem of iAsp (maureencarey/paradigm), a genome-scale metabolic model of an organism or community that the file does not name. It holds 29 reactions and 11 genes.
The model file names no subsystems; reactions are grouped by the subsystem or pathway that their identifiers have in BiGG, VMH, KEGG or MetaCyc, so a group may be only a fragment of its pathway.

reaction | equation | compartment | EC | gene rule | PMID
E4PD: Erythrose 4-phosphate dehydrogenase | D-Erythrose 4-phosphate + H2O + Nicotinamide adenine dinucleotide → 4-Phospho-D-erythronate + 2 H+ + Nicotinamide adenine dinucleotide - reduced | cytoplasm | 1.2.1.72 | - | -
GLUTRS: Glutamyl-tRNA synthetase | ATP + L-Glutamate + TRNA (Glu) → AMP + L-Glutamyl-tRNA(Glu) + Diphosphate | cytoplasm | 6.1.1.24, 6.1.1.17 | - | -
MPTSS: Molybdopterin synthase sulfurylase | ATP + H+ + MoaD Protein with carboxylate → MoaD Protein with bound AMP + Diphosphate | cytoplasm | - | - | -
MOADSUx: MoaD sulfuration (nadh, assumed) | IscS with bound sulfur + MoaD Protein with bound AMP + Nicotinamide adenine dinucleotide - reduced → AMP + IscS sulfur acceptor protein + MoaD Protein with thiocarboxylate + Nicotinamide adenine dinucleotide | cytoplasm | - | - | -
ICYSDS: ISC Cysteine desulfuration | L-Cysteine + IscS sulfur acceptor protein → L-Alanine + IscS with bound sulfur | cytoplasm | - | - | -
ALATA_L2: Alanine transaminase | L-Alanine + Pyridoxal 5'-phosphate → Pyridoxamine 5'-phosphate + Pyruvate | cytoplasm | - | - | -
DXPS: 1-deoxy-D-xylulose 5-phosphate synthase | Glyceraldehyde 3-phosphate + H+ + Pyruvate → CO2 + 1-deoxy-D-xylulose 5-phosphate | cytoplasm | 2.2.1.7 | A8A55_0188 | -
THZPSN: Thiazole phosphate synthesis | ATP + L-Cysteine + 1-deoxy-D-xylulose 5-phosphate + L-Tyrosine → 4-Hydroxy-benzyl alcohol + 4-Methyl-5-(2-phosphoethyl)-thiazole + L-Alanine + AMP + CO2 + H2O + H+ + Diphosphate | cytoplasm | - | - | -
THZPSN3: Thiazole phosphate synthesis | ATP + Dehydroglycine + 1-deoxy-D-xylulose 5-phosphate + H+ + IscS with bound sulfur + Nicotinamide adenine dinucleotide phosphate - reduced → 4-Methyl-5-(2-phosphoethyl)-thiazole + AMP + CO2 + 2 H2O + IscS sulfur acceptor protein + Nicotinamide adenine dinucleotide phosphate + Diphosphate | cytoplasm | - | - | -
I2FE2SS: ISC [2Fe-2S] Synthesis | Flavin adenine dinucleotide reduced + 2 Fe2+ + 2 IscS with bound sulfur + IscU scaffold protein → Flavin adenine dinucleotide oxidized + 6 H+ + 2 IscS sulfur acceptor protein + IscU with bound [2Fe-2S] cluster | cytoplasm | - | - | -
I2FE2SS2: ISC [2Fe-2S] Synthesis II | Flavin adenine dinucleotide reduced + 2 Fe2+ + 2 IscS with bound sulfur + IscU with bound [2Fe-2S] cluster → Flavin adenine dinucleotide oxidized + 6 H+ + 2 IscS sulfur acceptor protein + IscU with two bound [2Fe-2S] clusters | cytoplasm | - | - | -
I4FE4SR: ISC [4Fe-4S] Reduction | Flavin adenine dinucleotide reduced + 2 H+ + IscU with two bound [2Fe-2S] clusters → Flavin adenine dinucleotide oxidized + IscU with bound [4Fe-4S] cluster | cytoplasm | - | - | -
I4FE4ST: ISC [4Fe-4S] Transfer | 4 H+ + IscU with bound [4Fe-4S] cluster → [4Fe-4S] iron-sulfur cluster + IscU scaffold protein | cytoplasm | - | - | -
I2FE2SR: ISC [2Fe-2S] regeneration | [2Fe-1S] desulfurated iron-sulfur cluster + IscS with bound sulfur + IscU scaffold protein → 4 H+ + IscS sulfur acceptor protein + IscU with bound [2Fe-2S] cluster | cytoplasm | - | - | -
I2FE2ST: ISC [2Fe-2S] Transfer | 4 H+ + IscU with bound [2Fe-2S] cluster → [2Fe-2S] iron-sulfur cluster + IscU scaffold protein | cytoplasm | - | - | -
NADK: NAD kinase | ATP + Nicotinamide adenine dinucleotide → ADP + H+ + Nicotinamide adenine dinucleotide phosphate | cytoplasm | 2.7.1.23 | - | -
FLVR: Flavin reductase | H+ + Nicotinamide adenine dinucleotide phosphate - reduced + Riboflavin C17H20N4O6 → Nicotinamide adenine dinucleotide phosphate + Reduced riboflavin | cytoplasm | 1.5.1.30, 1.5.1.41 | - | -
FMNRx2: FMN reductase | FMN + H+ + Nicotinamide adenine dinucleotide phosphate - reduced → Reduced FMN + Nicotinamide adenine dinucleotide phosphate | cytoplasm | 1.5.1.38, 1.5.1.39, 1.5.1.- | - | -
ALATA_D2: D-alanine transaminase | D-Alanine + Pyridoxal 5'-phosphate → Pyridoxamine 5'-phosphate + Pyruvate | cytoplasm | - | - | -
DHFR: Dihydrofolate reductase | 7,8-Dihydrofolate + H+ + Nicotinamide adenine dinucleotide phosphate - reduced → Nicotinamide adenine dinucleotide phosphate + 5,6,7,8-Tetrahydrofolate | cytoplasm | 1.5.1.3 | - | -
FADRx2: FAD reductase | Flavin adenine dinucleotide oxidized + H+ + Nicotinamide adenine dinucleotide phosphate - reduced → Flavin adenine dinucleotide reduced + Nicotinamide adenine dinucleotide phosphate | cytoplasm | 1.5.1.30, 1.5.1.45 | - | -
DNTPPA: Dihydroneopterin triphosphate pyrophosphatase | 2-Amino-4-hydroxy-6-(erythro-1,2,3-trihydroxypropyl)dihydropteridine triphosphate + H2O → Dihydroneopterin monophosphate + H+ + Diphosphate | cytoplasm | 3.6.1.67 | - | -
DNMPPA: Dihydroneopterin monophosphate dephosphorylase | Dihydroneopterin monophosphate + H2O → Dihydroneopterin + Phosphate | cytoplasm | 3.6.1.- | - | -
TDP: Thiamin pyrophosphatase | H2O + Thiamine diphosphate → H+ + Phosphate + Thiamin monophosphate | cytoplasm | 3.6.1.-, 3.6.1.15 | A8A55_0257 or A8A55_0494 or A8A55_0609 or A8A55_0656 or A8A55_0788 or A8A55_0944 or A8A55_1884 or A8A55_2302 | -
FALGTHLs: Formaldehyde glutathione ligase (spontaneous) | Formaldehyde + Reduced glutathione → Hydroxymethylglutathione | cytoplasm | 4.4.1.22 | A8A55_0900 | -
FCLT: Ferrochelatase | Fe2+ + Protoporphyrin → 2 H+ + Protoheme C34H30FeN4O4 | cytoplasm | 4.99.1.1 | A8A55_0955 | -
NADDPe: NAD diphosphatase (extracellular) | H2O + Nicotinamide adenine dinucleotide → AMP + 2 H+ + NMN | extracellular | 3.6.1.22, 3.6.1.9 | - | -
NADDP: NAD diphosphatase | H2O + Nicotinamide adenine dinucleotide → AMP + 2 H+ + NMN | cytoplasm | 3.6.1.22, 3.6.1.9 | - | -
NADPPPS: NADP phosphatase | H2O + Nicotinamide adenine dinucleotide phosphate → Nicotinamide adenine dinucleotide + Phosphate | cytoplasm | 3.1.3.1, 3.1.3.2, 3.1.3.- | - | -